ModelinRefCondition_sqdg160_c (bgoli/cbmpy-dev): Fatty acid biosynthesis
Organism: an organism or community that the file does not name
30 reactions.
The model file names no subsystems; reactions are grouped by the subsystem or pathway that their identifiers have in BiGG, VMH, KEGG or MetaCyc, so a group may be only a fragment of its pathway.

- 2 H+ + O2 + Octadecanoyl-ACP (n-C18_0ACP) + 2 Reduced ferredoxin → 2 H2O + cis-octadec-9-enoyl-[acyl-carrier protein] (n-C18_1) + 2 Oxidized ferredoxin in the cytosol. stearoyl-CoA desaturase (delta-9 desaturase), no gene assigned.
- cis-octadec-9-enoyl-[acyl-carrier protein] (n-C18_1) + Glycerol 3-phosphate → acyl carrier protein + 1-octadec-9-enoyl-sn-glycerol 3-phosphate in the cytosol. glycerol-3-phosphate acyltransferase (C18_1), no gene assigned.
- 1-octadec-9-enoyl-sn-glycerol 3-phosphate + cis-octadec-9-enoyl-[acyl-carrier protein] (n-C18_1) → acyl carrier protein + 1,2-dioctadec-9-enoyl-sn-glycerol 3-phosphate in the cytosol. 1-octadec-enoyl-sn-glycerol 3-phosphate O-acyltransferase (n-C18_1), no gene assigned.
- H+ + 1,2-dioctadec-9-enoyl-sn-glycerol 3-phosphate + CTP → Diphosphate + CDP-1,2-dioctadec-9-enoylglycerol in the cytosol. CDP-diacylglycerol synthetase (n-C18_1), no gene assigned.
- CDP-1,2-dioctadec-9-enoylglycerol + Glycerol 3-phosphate → H+ + CMP + Phosphatidylglycerophosphate (dioctadec-9-enoyl, n-C18_1) in the cytosol. Phosphatidylglycerol synthase (n-C18_1), no gene assigned.
- H2O + Phosphatidylglycerophosphate (dioctadec-9-enoyl, n-C18_1) → Phosphate + Phosphatidylglycerol (dioctadec-9-enoyl, n-C18_1) in the cytosol. phosphatidylglycerol phosphate phosphatase (n-C18_1), no gene assigned.
- 2 H+ + O2 + cis-octadec-9-enoyl-[acyl-carrier protein] (n-C18_1) + 2 Reduced ferredoxin → 2 H2O + linoleoyl-ACP (n-C18_2ACP) + 2 Oxidized ferredoxin in the cytosol. stearoyl-CoA desaturase (delta-12 desaturase), no gene assigned.
- 2 H+ + O2 + linoleoyl-ACP (n-C18_2ACP) + 2 Reduced ferredoxin → 2 H2O + G-linolenoilACP + 2 Oxidized ferredoxin in the cytosol. stearoyl-CoA desaturase (delta-6 desaturase), no gene assigned.
- 1-octadec-6-9-12trienoyl-sn-glycerol 3-phosphate + G-linolenoilACP → acyl carrier protein + 1,2-dioctadec-6-9-12-trienoyl-sn-glycerol 3-phosphate in the cytosol. 1-octadec-enoyl-sn-glycerol 3-phosphate O-acyltransferase (n-C18_3), no gene assigned.
- H+ + 1,2-dioctadec-6-9-12-trienoyl-sn-glycerol 3-phosphate + CTP → Diphosphate + CDP-1,2-dioctadec-6-9-12-trienoylglycerol in the cytosol. CDP-diacylglycerol synthetase (n-C18_3), no gene assigned.
- CDP-1,2-dioctadec-6-9-12-trienoylglycerol + Glycerol 3-phosphate → H+ + CMP + Phosphatidylglycerophosphate (dioctadec-6-9-12-trienoyl, n-C18_3) in the cytosol. Phosphatidylglycerol synthase (n-C18_3), no gene assigned.
- H2O + Phosphatidylglycerophosphate (dioctadec-6-9-12-trienoyl, n-C18_3) → Phosphate + Phosphatidylglycerol (dioctadec-6-9-12-trienoyl, n-C18_3) in the cytosol. phosphatidylglycerol phosphate phosphatase (n-C18_3), no gene assigned.
- G-linolenoilACP + Glycerol 3-phosphate → acyl carrier protein + 1-octadec-6-9-12trienoyl-sn-glycerol 3-phosphate in the cytosol. glycerol-3-phosphate acyltransferase (C18_4), no gene assigned.
- 1-octadec-9-12-dienoyl-sn-glycerol 3-phosphate + linoleoyl-ACP (n-C18_2ACP) → acyl carrier protein + 1,2-dioctadec-9-12-dienoyl-sn-glycerol 3-phosphate in the cytosol. 1-octadec-enoyl-sn-glycerol 3-phosphate O-acyltransferase (n-C18_2), no gene assigned.
- H+ + 1,2-dioctadec-9-12-dienoyl-sn-glycerol 3-phosphate + CTP → Diphosphate + CDP-1,2-dioctadec-9-12-dienoylglycerol in the cytosol. CDP-diacylglycerol synthetase (n-C18_2), no gene assigned.
- CDP-1,2-dioctadec-9-12-dienoylglycerol + Glycerol 3-phosphate → H+ + CMP + Phosphatidylglycerophosphate (dioctadec-9-12-dienoyl, n-C18_2) in the cytosol. Phosphatidylglycerol synthase (n-C18_2), no gene assigned.
- H2O + Phosphatidylglycerophosphate (dioctadec-9-12-dienoyl, n-C18_2) → Phosphate + Phosphatidylglycerol (dioctadec-9-12-dienoyl, n-C18_2) in the cytosol. phosphatidylglycerol phosphate phosphatase (n-C18_2), no gene assigned.
- 2 H+ + O2 + linoleoyl-ACP (n-C18_2ACP) + 2 Reduced ferredoxin → 2 H2O + 2 Oxidized ferredoxin + A-lineloyl-ACP (n-C18_3ACP) in the cytosol. stearoyl-CoA desaturase (delta-15 desaturase), no gene assigned.
- A-lineloyl-ACP (n-C18_3ACP) + Glycerol 3-phosphate → acyl carrier protein + 1-octadec-9-12-15-trienoyl-sn-glycerol 3-phosphate in the cytosol. glycerol-3-phosphate acyltransferase (C18_3), no gene assigned.
- A-lineloyl-ACP (n-C18_3ACP) + 1-octadec-9-12-15-trienoyl-sn-glycerol 3-phosphate → acyl carrier protein + 1,2-dioctadec-9-12-15-trienoyl-sn-glycerol 3-phosphate in the cytosol. 1-octadec-enoyl-sn-glycerol 3-phosphate O-acyltransferase (n-C18_3), no gene assigned.
- H+ + 1,2-dioctadec-9-12-15-trienoyl-sn-glycerol 3-phosphate + CTP → Diphosphate + CDP-1,2-dioctadec-9-12-15-trienoylglycerol in the cytosol. CDP-diacylglycerol synthetase (n-C18_3), no gene assigned.
- CDP-1,2-dioctadec-9-12-15-trienoylglycerol + Glycerol 3-phosphate → H+ + CMP + Phosphatidylglycerophosphate (dioctadec-9-12-15-trienoyl, n-C18_3) in the cytosol. Phosphatidylglycerol synthase (n-C18_3), no gene assigned.
- H2O + Phosphatidylglycerophosphate (dioctadec-9-12-15-trienoyl, n-C18_3) → Phosphate + Phosphatidylglycerol (dioctadec-9-12-15-trienoyl, n-C18_3) in the cytosol. phosphatidylglycerol phosphate phosphatase (n-C18_3), no gene assigned.
- 2 H+ + O2 + 2 Reduced ferredoxin + A-lineloyl-ACP (n-C18_3ACP) → 2 H2O + OctadecatetraenoilACP + 2 Oxidized ferredoxin in the cytosol. stearoyl-CoA desaturase (delta-6 desaturase), no gene assigned.
- OctadecatetraenoilACP + Glycerol 3-phosphate → acyl carrier protein + 1-octadec-6-9-12-15-tetraenoyl-sn-glycerol 3-phosphate in the cytosol. glycerol-3-phosphate acyltransferase (C18_3), no gene assigned.
- 1-octadec-6-9-12-15-tetraenoyl-sn-glycerol 3-phosphate + OctadecatetraenoilACP → acyl carrier protein + 1,2-dioctadec-6-9-12-15-tetraenoyl-sn-glycerol 3-phosphate in the cytosol. 1-octadec-enoyl-sn-glycerol 3-phosphate O-acyltransferase (n-C18_4), no gene assigned.
- H+ + 1,2-dioctadec-6-9-12-15-tetraenoyl-sn-glycerol 3-phosphate + CTP → Diphosphate + CDP-1,2-dioctadec-6-9-12-15-tetraenoylglycerol in the cytosol. CDP-diacylglycerol synthetase (n-C18_4), no gene assigned.
- CDP-1,2-dioctadec-6-9-12-15-tetraenoylglycerol + Glycerol 3-phosphate → H+ + CMP + Phosphatidylglycerophosphate (dioctadec-6-9-12-15-tetraenoyl, n-C18_4) in the cytosol. Phosphatidylglycerol synthase (n-C18_4), no gene assigned.
- H2O + Phosphatidylglycerophosphate (dioctadec-6-9-12-15-tetraenoyl, n-C18_4) → Phosphate + Phosphatidylglycerol (dioctadec-6-9-12-15-tetraenoyl, n-C18_4) in the cytosol. phosphatidylglycerol phosphate phosphatase (n-C18_4), no gene assigned.
- linoleoyl-ACP (n-C18_2ACP) + Glycerol 3-phosphate → acyl carrier protein + 1-octadec-9-12-dienoyl-sn-glycerol 3-phosphate in the cytosol. glycerol-3-phosphate acyltransferase (C18_2), no gene assigned.